Published model iJR904: Citric Acid Cycle
Organism: Escherichia coli str. K-12 substr. MG1655
13 reactions and 25 genes.
The model file names no subsystems; reactions are grouped by the subsystem or pathway that their identifiers have in BiGG, VMH, KEGG or MetaCyc, so a group may be only a fragment of its pathway.

1. aconitase, EC 4.2.1.3
   Citrate <-> Isocitrate  (cytosol)
   Genes: acnA or acnB

2. isocitrate dehydrogenase (NADP), EC 1.1.1.42
   Isocitrate + NADP+ <-> 2-Oxoglutarate + CO2 + NADPH  (cytosol)
   Genes: icd

3. 2-Oxoglutarate dehydrogenase, EC 1.2.1.52, 1.2.4.2, 1.8.1.4
   2-Oxoglutarate + CoA + NAD+ -> CO2 + NADH + Succinyl-CoA  (cytosol)
   Genes: sucB and lpd and sucA

4. succinyl-CoA synthetase (ADP-forming), EC 6.2.1.5
   ATP + CoA + Succinate <-> ADP + Phosphate + Succinyl-CoA  (cytosol)
   Genes: sucC and sucD

5. Citrate lyase, EC 4.1.3.6
   Citrate -> Acetate + Oxaloacetate  (cytosol)
   Genes: citF and citE and citD

6. citrate synthase, EC 2.3.3.1, 2.3.3.16, 2.3.3.3
   Acetyl-CoA + H2O + Oxaloacetate -> Citrate + CoA + H+  (cytosol)
   Genes: gltA

7. malate dehydrogenase, EC 1.1.1.299, 1.1.1.37
   L-Malate + NAD+ <-> H+ + NADH + Oxaloacetate  (cytosol)
   Genes: mdh

8. fumarate reductase
   Fumarate + Menaquinol 8 -> Menaquinone 8 + Succinate  (cytosol)
   Genes: frdD and frdA and frdB and frdC

9. Malate dehydrogenase (menaquinone 8 as acceptor)
   L-Malate + Menaquinone 8 -> Menaquinol 8 + Oxaloacetate  (cytosol)
   Genes: mqo

10. succinate dehydrogenase
   FAD + Succinate -> FADH2 + Fumarate  (cytosol)
   Genes: sdhD and sdhC and sdhA and sdhB

11. fumarate reductase, EC 1.3.99.1
   2-Demethylmenaquinol 8 + Fumarate -> 2-Demethylmenaquinone 8 + Succinate  (cytosol)
   Genes: frdD and frdA and frdB and frdC

12. fumarase, EC 4.2.1.2
   Fumarate + H2O <-> L-Malate  (cytosol)
   Genes: fumA or fumC or fumB

13. Malate dehydrogenase (ubiquinone 8 as acceptor)
   L-Malate + Ubiquinone-8 -> Oxaloacetate + Ubiquinol-8  (cytosol)
   Genes: mqo